One subsystem of Lactobacillus gallinarum strain An119 (Tjmoutinho/Lactobacillus), a genome-scale metabolic model of Lactobacillus gallinarum: 3 reactions and 3 genes.
The model file names no subsystems; reactions are grouped by the subsystem or pathway that their identifiers have in BiGG, VMH, KEGG or MetaCyc, so a group may be only a fragment of its pathway.

- H2O + Cys-Gly <=> Glycine + L-Cysteine in the cytosol. L-cysteinylglycine dipeptidase (EC 3.4.11.1, 3.4.11.2, 3.4.11.23), encoded by 52242_._6_._peg_._130 or 52242_._6_._peg_._804.
- L-Glutamate + Cys-Gly => H2O + GSH in the cytosol. glutathione gamma-glutamylaminopeptidase (EC 2.3.2.2, 3.4.19.13), no gene assigned.
- 2 GSH + H2S2O3 <=> H+ + Sulfite + Oxidized glutathione + H2S in the cytosol. Thiosulfate:thiol sulfurtransferase (EC 2.8.1.3), encoded by 52242_._6_._peg_._256.

Subsystem: Glutathione metabolism